Thiamine metabolism in Enterococcus faecium EnGen0376
Subsystem of AGORA2 Enterococcus faecium EnGen0376, a genome-scale metabolic model of Enterococcus faecium EnGen0376, version 2.01. It holds 7 reactions and 14 genes.

reaction | equation | compartment | EC | gene rule | PMID
THII: tRNA uracil 4-sulfurtransferase | Adenylyl-[ThiS protein] + S-sulfanylcysteine-[IscS protein] + NADPH <-> AMP + HS-[IscS protein] + NADP+ + Thiocarboxy-[ThiS protein] | cytosol | - | 1138938.4.1852_15.peg | -
THZPSN: thiazole phosphate synthesis | ATP + L-cysteine + 1-deoxy-D-xylulose 5-phosphate + L-tyrosine -> 4-Hydroxy-benzyl alcohol + 4-Methyl-5-(2-phosphoethyl)-thiazole + L-alanine + AMP + CO2 + H2O + H+ + Diphosphate | cytosol | - | unknown genes and (E6A31_RS02475 [WP_002287683.1] or E6A31_RS02355 [WP_002295158.1] or I576_RS16050 or I576_RS05435 or WP_002348630.1 or E6A31_RS02360 [WP_002286736.1]) and unknown genes | -
TMDPK: Thiamin Pyrophosphokinase (Ec 2.7.6.2) | ATP + Thiamin -> AMP + H+ + Thiamine diphosphate | cytosol | 2.7.6.2 | I576_RS10555 | -
TMN: thiaminase | H2O + Thiamin -> 4-Amino-5-hydroxymethyl-2-methylpyrimidine + 4-Methyl-5-(2-hydroxyethyl)-thiazole + H+ | cytosol | 3.5.99.2 | I576_RS17015 or nagB [WP_002287787.1] | -
HMPK1: hydroxymethylpyrimidine kinase (ATP) | 4-Amino-5-hydroxymethyl-2-methylpyrimidine + ATP -> 4-Amino-2-methyl-5-phosphomethylpyrimidine + ADP + H+ | cytosol | 2.7.1.49 | I576_RS14225 | -
PMPK: phosphomethylpyrimidine kinase | 4-Amino-2-methyl-5-phosphomethylpyrimidine + ATP -> 2-Methyl-4-amino-5-hydroxymethylpyrimidine diphosphate + ADP | cytosol | 2.7.4.7 | 1138938.4.1486_18.peg | -
TMPK: thiamine-phosphate kinase | ATP + Thiamin monophosphate -> ADP + Thiamine diphosphate | cytosol | 2.7.4.16 | I576_RS09440 or E6A31_RS01105 [WP_002288233.1] | -